# Cardiolipin Biosynthesis CL(a-13:0/i-12:0/i-17:0/i-18:0)[rac] (SMP0553431, PW584781)

Organism: Bos taurus
Category: Metabolite Pathway / Metabolic
Propagated by homology from SMP0375691

## Description
Cardiolipin (CL) is an important component of the inner mitochondrial membrane where it constitutes about 20% of the total lipid composition. It is essential for the optimal function of numerous enzymes that are involved in mitochondrial energy metabolism (Wikipedia). Cardiolipin biosynthesis occurs mainly in the mitochondria, but there also exists an alternative synthesis route for CDP-diacylglycerol that takes place in the endoplasmic reticulum. This second route may supplement this pathway. All membrane-localized enzymes are coloured dark green in the image. First, dihydroxyacetone phosphate (or glycerone phosphate) from glycolysis is used by the cytosolic enzyme glycerol-3-phosphate dehydrogenase [NAD(+)] to synthesize sn-glycerol 3-phosphate. Second, the mitochondrial outer membrane enzyme glycerol-3-phosphate acyltransferase esterifies an acyl-group to the sn-1 position of sn-glycerol 3-phosphate to form 1-acyl-sn-glycerol 3-phosphate (lysophosphatidic acid or LPA). Third, the enzyme 1-acyl-sn-glycerol-3-phosphate acyltransferase converts LPA into phosphatidic acid (PA or 1,2-diacyl-sn-glycerol 3-phosphate) by esterifying an acyl-group to the sn-2 position of the glycerol backbone. PA is then transferred to the inner mitochondrial membrane to continue cardiolipin synthesis. Fourth, magnesium-dependent phosphatidate cytidylyltransferase catalyzes the conversion of PA into CDP-diacylglycerol. Fifth, CDP-diacylglycerol--glycerol-3-phosphate 3-phosphatidyltransferase synthesizes phosphatidylglycerophosphate (PGP). Sixth, phosphatidylglycerophosphatase and protein-tyrosine phosphatase dephosphorylates PGP to form phosphatidylglycerol (PG). Last, cardiolipin synthase catalyzes the synthesis of cardiolipin by transferring a phosphatidyl group from a second CDP-diacylglycerol to PG. It requires a divalent metal cation cofactor.

## Proteins
Glycerol-3-phosphate dehydrogenase [NAD(+)], cytoplasmic (GPD1, Q5EA88); Glycerol-3-phosphate dehydrogenase [NAD(+)], cytoplasmic (GPD1, Q2HJE6); Phosphatidate cytidylyltransferase 2 (CDS2, A0JNC1); CDP-diacylglycerol--glycerol-3-phosphate 3-phosphatidyltransferase, mitochondrial (PGS1, Q2KJ28); Glycerol-3-phosphate acyltransferase; 1-Acyl-sn-glycerol-3-phosphate acyltransferase epsilon; Phosphatidylglycerophosphatase and protein-tyrosine phosphatase 1; Cardiolipin synthase

## Genes in the diagram
GPAM, AGPAT4, PTPMT1, CRLS1

## Metabolites
Anteisotridecanoyl-CoA; CDP-DG(a-13:0/i-12:0); CDP-DG(i-17:0/i-18:0); Coenzyme A; Cytidine monophosphate; Cytidine triphosphate; Dihydroxyacetone phosphate; Glycerol 3-phosphate; Hydrogen Ion; Isododecanoyl-CoA; LysoPA(a-13:0/0:0); NAD; NADH; PA(a-13:0/i-12:0); PG(16:0/16:0); PGP(a-13:0/i-12:0); Phosphate; Pyrophosphate; Water

## Reactions among these elements
1. Dihydroxyacetone phosphate + NADH => Glycerol 3-phosphate + NAD; enzyme: Glycerol-3-phosphate dehydrogenase [NAD(+)], cytoplasmic (GPD1)
2. Anteisotridecanoyl-CoA + Glycerol 3-phosphate => Coenzyme A + LysoPA(a-13:0/0:0); enzyme: Glycerol-3-phosphate acyltransferase
3. LysoPA(a-13:0/0:0) + Isododecanoyl-CoA => PA(a-13:0/i-12:0) + Coenzyme A; enzyme: 1-Acyl-sn-glycerol-3-phosphate acyltransferase epsilon
4. Cytidine triphosphate + PA(a-13:0/i-12:0) => Pyrophosphate + CDP-DG(a-13:0/i-12:0); enzyme: Phosphatidate cytidylyltransferase 2
5. CDP-DG(a-13:0/i-12:0) + Glycerol 3-phosphate => PGP(a-13:0/i-12:0) + Cytidine monophosphate; enzyme: CDP-diacylglycerol--glycerol-3-phosphate 3-phosphatidyltransferase, mitochondrial

## References
PMID 16305752, PMID 16276094, PMID 19393038